Purine metabolism in Eubacterium siraeum V10Sc8a
Subsystem of Path2Models BMID000000142489, a genome-scale metabolic model of Eubacterium siraeum V10Sc8a. It holds 50 reactions and 38 genes.
The model assigns no subsystems; reactions are grouped by the KEGG pathway of their KEGG reaction, so a group may be only a fragment of its pathway. Arrows are two-way because the pipeline did not curate directions.

- pyruvate + ATP ⇌ H(+) + ADP + phosphoenolpyruvate in the intracellular. ATP:pyruvate 2-O-phosphotransferase (EC 2.7.1.40), encoded by ES1_26380.
- H(+) + pyruvate + GTP ⇌ H(+) + GDP(2-) + phosphoenolpyruvate in the intracellular. GTP:pyruvate 2-O-phosphotransferase (EC 2.7.1.40), encoded by ES1_26380.
- H(+) + IMP(2-) + L-aspartate(1-) + GTP ⇌ 2 H(+) + GDP(2-) + N(6)-(1,2-dicarboxylatoethyl)-AMP(4-) + phosphate in the intracellular. IMP:L-aspartate ligase (GDP-forming) (EC 6.3.4.4), encoded by ES1_16350.
- AMP + fumarate(2-) ⇌ N(6)-(1,2-dicarboxylatoethyl)-AMP(4-) in the intracellular. N6-(1,2-dicarboxyethyl)AMP AMP-lyase (fumarate-forming) (EC 4.3.2.2), encoded by ES1_24290.
- H(+) + GMP(3-) + ATP ⇌ GDP(2-) + ADP in the intracellular. ATP:GMP phosphotransferase (EC 2.7.4.8), encoded by ES1_20630.
- A 3'-phosphopolynucleotide + phosphate ⇌ GDP(2-) + A 3'-phosphopolynucleotide in the intracellular. polyribonucleotide:phosphate guanylyltransferase (EC 2.7.7.8), encoded by ES1_20330.
- A 3'-phosphopolynucleotide + phosphate ⇌ A 3'-phosphopolynucleotide + ADP in the intracellular. polyribonucleotide:phosphate adenylyltransferase (EC 2.7.7.8), encoded by ES1_20330.
- ATP + A 3'-phosphopolynucleotide ⇌ diphosphate(3-) + A 3'-phosphopolynucleotide in the intracellular. ATP:polynucleotide adenylyltransferase (EC 2.7.7.19, 2.7.7.48, 2.7.7.6), encoded by ES1_16900 or ES1_24480.
- A 3'-phosphopolynucleotide + GTP ⇌ diphosphate(3-) + A 3'-phosphopolynucleotide in the intracellular. GTP:RNA guanylyltransferase (DNA-directed) (EC 2.7.7.48, 2.7.7.6), encoded by ES1_16900 or ES1_24480.
- H2O + L-glutamine zwitterion + 5-phosphoribosyl diphosphate ⇌ diphosphate(3-) + 5-phosphonato-D-ribosylaminium(1-) + L-glutamate in the intracellular. 5-phosphoribosylamine:diphosphate phospho-alpha-D-ribosyltransferase (glutamate-amidating) (EC 2.4.2.14), encoded by ES1_23920.
- H2O + 5'-xanthylate(2-) + ATP + L-glutamine zwitterion ⇌ 2 H(+) + diphosphate(3-) + GMP(3-) + AMP + L-glutamate in the intracellular. Xanthosine-5'-phosphate:L-glutamine amido-ligase (AMP-forming) (EC 6.3.4.1, 6.3.5.2), encoded by ES1_12480.
- H2O + ATP + L-glutamine zwitterion + N(2)-formyl-N(1)-(5-phospho-D-ribosyl)glycinamide(2-) ⇌ H(+) + 2-(Formamido)-N1-(5-prime-phosphoribosyl)acetamidine + ADP + L-glutamate + phosphate in the intracellular. 5'-Phosphoribosylformylglycinamide:L-glutamine amido-ligase (ADP-forming) (EC 6.3.5.3), encoded by ES1_13890.
- H(+) + ATP + 2-(Formamido)-N1-(5-prime-phosphoribosyl)acetamidine ⇌ H(+) + 5-amino-1-(5-phosphonato-D-ribosyl)imidazol-3-ium + ADP + phosphate in the intracellular. 2-(Formamido)-N1-(5-phosphoribosyl)acetamidine cyclo-ligase (ADP-forming) (EC 6.3.3.1), encoded by ES1_23940.
- 2 H(+) + diphosphate(3-) + GMP(3-) + AMP ⇌ NH4(+) + 5'-xanthylate(2-) + ATP in the intracellular. Xanthosine-5'-phosphate:ammonia ligase (AMP-forming) (EC 6.3.4.1, 6.3.5.2), encoded by ES1_12480.
- H(+) + NADH(2-) + 5'-xanthylate(2-) ⇌ IMP(2-) + H2O + NAD(+) in the intracellular. IMP:NAD+ oxidoreductase (EC 1.1.1.205), encoded by ES1_06960.
- IMP(2-) + H2O ⇌ 5-formamido-1-(5-phospho-D-ribosyl)imidazole-4-carboxamide(2-) in the intracellular. IMP 1,2-hydrolase (decyclizing) (EC 2.1.2.3, 3.5.4.10), encoded by ES1_23970.
- 10-formyltetrahydrofolate(2-) + 5-amino-1-(5-phospho-D-ribosyl)imidazole-4-carboxamide(2-) ⇌ 5-formamido-1-(5-phospho-D-ribosyl)imidazole-4-carboxamide(2-) + (6S)-5,6,7,8-tetrahydrofolate in the intracellular. 10-Formyltetrahydrofolate:5'-phosphoribosyl-5-amino-4-imidazolecarboxamide formyltransferase (EC 2.1.2.3), encoded by ES1_23970 or ES1_04400 or ES1_23950.
- ATP + 5-amino-1-(5-phospho-D-ribosyl)imidazole-4-carboxamide(2-) + formate ⇌ 5-formamido-1-(5-phospho-D-ribosyl)imidazole-4-carboxamide(2-) + ADP + phosphate in the intracellular. 5-formaminoimidazole-4-carboxamide-1-beta-D-ribofuranosyl 5'-monophosphate synthetase (EC 6.3.4.-), encoded by ES1_23970.
- H(+) + N(2)-formyl-N(1)-(5-phospho-D-ribosyl)glycinamide(2-) + (6S)-5,6,7,8-tetrahydrofolate ⇌ 10-formyltetrahydrofolate(2-) + N(1)-(5-phospho-D-ribosyl)glycinamide(1-) in the intracellular. 10-Formyltetrahydrofolate:5'-phosphoribosylglycinamide formyltransferase (EC 2.1.2.2), encoded by ES1_23950 or ES1_04400 or ES1_23970.
- H(+) + N(1)-(5-phospho-D-ribosyl)glycinamide(1-) + ADP + phosphate ⇌ glycine + ATP + 5-phosphonato-D-ribosylaminium(1-) in the intracellular. 5-Phospho-D-ribosylamine:glycine ligase (ADP-forming) (EC 6.3.4.13), encoded by ES1_24010.
- 9H-xanthine + 5-phosphoribosyl diphosphate ⇌ diphosphate(3-) + 5'-xanthylate(2-) in the intracellular. XMP:pyrophosphate phosphoribosyltransferase (EC 2.4.2.22, 2.4.2.8), encoded by ES1_08600.
- diphosphate(3-) + DNA ⇌ dATP + DNA in the intracellular. Deoxyadenosine 5'-triphosphate:DNA deoxynucleotidyltransferase (DNA-directed) (EC 2.7.7.7), encoded by ES1_08410 or ES1_08940 or ES1_20990 or ES1_22060 or ES1_26400.
- thioredoxin + ATP ⇌ thioredoxin disulfide + H2O + dATP in the intracellular. 2'-Deoxyadenosine 5'-triphosphate:oxydized-thioredoxin 2'-oxidoreductase (EC 1.17.4.2), encoded by ES1_18890.
- pyruvate + dATP ⇌ H(+) + dADP + phosphoenolpyruvate in the intracellular. dATP:pyruvate 2-O-phosphotransferase (EC 2.7.1.40), encoded by ES1_26380.
- dADP + ADP ⇌ ATP + dAMP in the intracellular. ATP:dAMP phosphotransferase (EC 2.7.4.11, 2.7.4.3), encoded by ES1_24560.
- ATP + dADP ⇌ dATP + ADP in the intracellular. ATP:dADP phosphotransferase (EC 2.7.4.6), encoded by ES1_26380.
- pyruvate + dGTP(3-) ⇌ H(+) + dGDP + phosphoenolpyruvate in the intracellular. dGTP:pyruvate 2-O-phosphotransferase (EC 2.7.1.40), encoded by ES1_26380.
- dGDP + ADP ⇌ ATP + dGMP(2-) in the intracellular. ATP:dGMP phosphotransferase (EC 2.7.4.12, 2.7.4.8), encoded by ES1_20630.
- H(+) + ATP + dGDP ⇌ dGTP(3-) + ADP in the intracellular. ATP:dGDP phosphotransferase (EC 2.7.4.6), encoded by ES1_26380.
- thioredoxin + GTP ⇌ thioredoxin disulfide + H2O + dGTP(3-) in the intracellular. 2'-Deoxyguanosine 5'-triphosphate:oxydized-thioredoxin 2'-oxidoreductase (EC 1.17.4.2), encoded by ES1_18890.
- diphosphate(3-) + DNA ⇌ dGTP(3-) + DNA in the intracellular. Deoxyguanosine 5'-triphosphate:DNA deoxynucleotidyltransferase (DNA-directed) (EC 2.7.7.7), encoded by ES1_08410 or ES1_08940 or ES1_20990 or ES1_22060 or ES1_26400.
- guanine + 5-phosphoribosyl diphosphate ⇌ diphosphate(3-) + GMP(3-) in the intracellular. GMP:diphosphate 5-phospho-alpha-D-ribosyltransferase (EC 2.4.2.22, 2.4.2.7, 2.4.2.8), encoded by ES1_08600.
- H(+) + GTP + ADP ⇌ ATP + GDP(2-) in the intracellular. ATP:GDP phosphotransferase (EC 2.7.4.6, 2.7.4.8), encoded by ES1_26380.
- H(+) + AMP + 5-phosphoribosyl diphosphate ⇌ ATP + D-ribose 5-phosphate in the intracellular. ATP:D-ribose-5-phosphate diphosphotransferase (EC 2.7.6.1), encoded by ES1_17370.
- alpha-D-ribose 1-phosphate(2-) ⇌ D-ribose 5-phosphate in the intracellular. D-Ribose 1,5-phosphomutase (EC 5.4.2.2, 5.4.2.7), encoded by ES1_08860.
- H2O + ADP-D-ribose ⇌ 2 H(+) + AMP + D-ribose 5-phosphate in the intracellular. ADP-ribose ribophosphohydrolase (EC 3.6.1.-, 3.6.1.13, 3.6.1.21, 3.6.1.53), encoded by ES1_14020.
- (2S)-2-[5-amino-1-(5-O-phosphonato-beta-D-ribosyl)imidazole-4-carboxamido]succinate ⇌ 5-amino-1-(5-phospho-D-ribosyl)imidazole-4-carboxamide(2-) + fumarate(2-) in the intracellular. 1-(5'-Phosphoribosyl)-5-amino-4-(N-succinocarboxamide)-imidazole AMP-lyase (EC 4.3.2.2), encoded by ES1_24290.
- AMP + ATP ⇌ 2 ADP in the intracellular. ATP:AMP phosphotransferase (EC 2.7.4.3), encoded by ES1_24560.
- hypoxanthine + 2-deoxy-alpha-D-ribose 1-phosphate(2-) ⇌ phosphate + 2'-deoxyinosine in the intracellular. Deoxyinosine:orthophosphate ribosyltransferase (EC 2.4.2.1, 2.4.2.4), encoded by ES1_07720.
- adenosine + phosphate ⇌ adenine + alpha-D-ribose 1-phosphate(2-) in the intracellular. Adenosine:phosphate alpha-D-ribosyltransferase (EC 2.4.2.1, 2.4.2.28), encoded by ES1_07720.
- adenine + 2-deoxy-alpha-D-ribose 1-phosphate(2-) ⇌ 2'-deoxyadenosine + phosphate in the intracellular. Deoxyadenosine:orthophosphate ribosyltransferase (EC 2.4.2.1, 2.4.2.4), encoded by ES1_07720.
- H2O + adenosine ⇌ adenine + beta-D-ribose in the intracellular. Adenosine ribohydrolase (EC 3.2.2.1, 3.2.2.7, 3.2.2.8), encoded by ES1_07720.
- 9H-xanthine + alpha-D-ribose 1-phosphate(2-) ⇌ xanthosine + phosphate in the intracellular. Xanthosine:orthophosphate ribosyltransferase (EC 2.4.2.-, 2.4.2.1), encoded by ES1_07720.
- hypoxanthine + alpha-D-ribose 1-phosphate(2-) ⇌ inosine + phosphate in the intracellular. inosine:phosphate alpha-D-ribosyltransferase (EC 2.4.2.1, 2.4.2.15, 2.4.2.44), encoded by ES1_07720.
- guanine + alpha-D-ribose 1-phosphate(2-) ⇌ guanosine + phosphate in the intracellular. guanosine:phosphate alpha-D-ribosyltransferase (EC 2.4.2.1, 2.4.2.15), encoded by ES1_07720.
- guanine + 2-deoxy-alpha-D-ribose 1-phosphate(2-) ⇌ 2'-deoxyguanosine + phosphate in the intracellular. Deoxyguanosine:orthophosphate ribosyltransferase (EC 2.4.2.1, 2.4.2.4), encoded by ES1_07720.
- H(+) + AMP + guanosine 3'-diphosphate 5'-triphosphate ⇌ ATP + GTP in the intracellular. ATP:GTP 3'-diphosphotransferase (EC 2.7.6.5), encoded by ES1_16740.
- 5-amino-1-(5-phosphonato-D-ribosyl)imidazole-4-carboxylate ⇌ 5-carboxylatoamino-1-(5-O-phosphonato-D-ribosyl)imidazole(3-) in the intracellular. 5-carboxyamino-1-(5-phospho-D-ribosyl)imidazole carboxymutase (EC 5.4.99.18), encoded by ES1_23900.
- H2O + ATP ⇌ H(+) + ADP + phosphate in the intracellular. ATP phosphohydrolase (EC 3.6.3.6), encoded by ES1_15990 or ES1_16000 or ES1_16010 or ES1_16020 or ES1_16030 or ES1_16040 or ES1_16050 or ES1_16060.
- ATP + ADP ⇌ ATP + ADP in the intracellular. ATP:ADP phosphatransferase (EC 2.4.2.12, 2.7.4.6, 3.6.4.10), encoded by ES1_26380.

Genes: ES1_26380, ES1_17370, ES1_08860, ES1_23920, ES1_24010, ES1_23950, ES1_04400, ES1_23970, ES1_23940, ES1_24290, ES1_20330, ES1_16900, ES1_24480, ES1_18890, ES1_08410, ES1_08940, ES1_20990, ES1_22060, ES1_26400, ES1_24560, ES1_16350, ES1_07720, ES1_06960, ES1_12480, ES1_20630, ES1_16740, ES1_13890, ES1_08600, ES1_14020, ES1_23900, ES1_15990, ES1_16000, ES1_16010, ES1_16020, ES1_16030, ES1_16040, ES1_16050, ES1_16060